Organism: Bos taurus
Category: Metabolic
Propagated by homology from PW020759

Reactions among these elements
1. Dihydroxyacetone phosphate + NADH => Glycerol 3-phosphate + NAD; catalyst: Glycerol-3-phosphate dehydrogenase [NAD(+)], cytoplasmic (GPD1)
2. Docosanoyl-CoA + Glycerol 3-phosphate => Coenzyme A + LysoPA(22:0/0:0); catalyst: Glycerol-3-phosphate acyltransferase (GNPAT)
3. LysoPA(22:0/0:0) + Docosadienoyl-CoA => Coenzyme A + PA(22:0/22:2(13Z,16Z)); catalyst: 1-Acyl-sn-glycerol-3-phosphate acyltransferase (AGPAT1)
4. PA(22:0/22:2(13Z,16Z)) + Water => DG(22:0/22:2(13Z,16Z)/0:0) + Phosphate; catalyst: Phosphatidate phosphatase
5. DG(22:0/22:2(13Z,16Z)/0:0) + Linoleoyl-CoA => TG(22:0/22:2(13Z,16Z)/18:2(9Z,12Z)) + Coenzyme A; catalyst: Diacylglycerol O-acyltransferase

Proteins
Glycerol-3-phosphate dehydrogenase [NAD(+)], cytoplasmic (GPD1, Q5EA88)

Metabolites
Coenzyme A; DG(22:0/22:2(13Z,16Z)/0:0); Dihydroxyacetone phosphate; Docosadienoyl-CoA; Docosanoyl-CoA; Glycerol 3-phosphate; Hydrogen Ion; Linoleoyl-CoA; LysoPA(22:0/0:0); NAD; NADH; PA(22:0/22:2(13Z,16Z)); Phosphate; TG(22:0/22:2(13Z,16Z)/18:2(9Z,12Z)); Water

Summary
A triglyceride (TG, triacylglycerol, TAG, or triacylglyceride) is an ester derived from glycerol and three fatty acids. Triglycerides are the main constituents of body fat in humans and other animals, as well as vegetable fat. They are also present in the blood to enable the bidirectional transference of adipose fat and blood glucose from the liver, and are a major component of human skin oils. (Wikipedia) De novo biosynthesis of triglycerides is also known as the phosphatidic acid pathway, and it is mainly associated with the liver and adipose tissue. All membrane-localized enzymes are coloured dark green in the image. First, dihydroxyacetone phosphate (or glycerone phosphate) from glycolysis is used by the cytosolic enzyme glycerol-3-phosphate dehydrogenase [NAD(+)] to synthesize sn-glycerol 3-phosphate. Second, the mitochondrial outer membrane enzyme glycerol-3-phosphate acyltransferase esterifies an acyl-group to the sn-1 position of sn-glycerol 3-phosphate to form 1-acyl-sn-glycerol 3-phosphate (lysophosphatidic acid or LPA). The next three steps are localized to the endoplasmic reticulum membrane. The enzyme 1-acyl-sn-glycerol-3-phosphate acyltransferase converts LPA into phosphatidic acid (1,2-diacyl-sn-glycerol 3-phosphate) by esterifying an acyl-group to the sn-2 position of the glycerol backbone. Next, magnesium-dependent phosphatidate phosphatase catalyzes the conversion of phosphatidic acid into diacylglycerol. Last, the enzyme diacylglycerol O-acyltransferase synthesizes triacylglycerol from diacylglycerol and a fatty acyl-CoA.

Pathway: De Novo Triacylglycerol Biosynthesis TG(22:0/22:2(13Z,16Z)/18:2(9Z,12Z)) (PW155104)